KBase model GCF_000012765.1: Riboflavin metabolism
Organism: Mycoplasma capricolum subsp. capricolum ATCC 27343
9 reactions and 2 genes.
The model file names no subsystems; reactions are grouped by the subsystem or pathway that their identifiers have in BiGG, VMH, KEGG or MetaCyc, so a group may be only a fragment of its pathway.

- D-Ribulose5-phosphate → Formate + H+ + 3-4-dihydroxy-2-butanone4-phosphate in the cytosol. D-ribulose 5-phosphate formate-lyase (L-3,4-dihydroxybutan-2-one 4-phosphate-forming) (EC 4.1.99.12), no gene assigned. KEGG R07281.
- 4--1-D-Ribitylamino-5-aminouracil + 3-4-dihydroxy-2-butanone4-phosphate → 2 H2O + Phosphate + H+ + 6-7-Dimethyl-8--1-D-ribityllumazine in the cytosol. 5-amino-6-(D-ribitylamino)uracil butanedionetransferase (EC 2.5.1.78), no gene assigned. KEGG R04457.
- H+ + 2 6-7-Dimethyl-8--1-D-ribityllumazine → Riboflavin + 4--1-D-Ribitylamino-5-aminouracil in the cytosol. 6,7-Dimethyl-8-(1-D-ribityl)lumazine:6,7-dimethyl-8-(1-D-ribityl)lumazine 2,3-butanediyltransferase (EC 2.5.1.9), no gene assigned. KEGG R00066.
- ATP + Riboflavin ⇌ ADP + FMN + H+ in the cytosol. ATP:riboflavin 5'-phosphotransferase (EC 2.7.1.26), encoded by MCAP_RS01660 and MCAP_RS00325. KEGG R00549.
- ATP + FMN → PPi + FAD in the cytosol. ATP:FMN adenylyltransferase (EC 2.7.7.2), encoded by MCAP_RS01660 and MCAP_RS00325. KEGG R00161.
- 3 H2O + GTP → PPi + Formate + 3 H+ + 2,5-Diamino-6-(5'-phosphoribosylamino)-4-pyrimidineone in the cytosol. GTP 7,8-8,9-dihydrolase (diphosphate-forming) (EC 3.5.4.25), no gene assigned. KEGG R00425.
- H2O + H+ + 2,5-Diamino-6-(5'-phosphoribosylamino)-4-pyrimidineone → NH3 + 5-Amino-6--5-phosphoribosylaminouracil in the cytosol. 2,5-Diamino-6-hydroxy-4-(5-phosphoribosylamino)-pyrimidine 2-aminohydrolase (EC 3.5.4.26), no gene assigned. KEGG R03459.
- NADPH + H+ + 5-Amino-6--5-phosphoribosylaminouracil → NADP + 5-Amino-6--5-phosphoribitylaminouracil in the cytosol. 5-amino-6-(5-phosphoribitylamino)uracil:NADP+ 1'-oxidoreductase (EC 1.1.1.193), no gene assigned. KEGG R03458.
- H2O + 5-Amino-6--5-phosphoribitylaminouracil → Phosphate + 4--1-D-Ribitylamino-5-aminouracil in the cytosol. pyrimidine phosphatase (EC 3.1.3.-, 3.1.3.104), no gene assigned. KEGG R07280.